Fatty acid ester pathway in Saccharomyces cerevisiae S288C
Subsystem of The Consensus Genome-Scale Metabolic Model of Yeast (hongzhonglu/digital_cell_course), a genome-scale metabolic model of Saccharomyces cerevisiae S288C. It holds 15 reactions and 18 genes.

1. pyruvate decarboxylase (aldedyde-forming) (r_4651), EC 4.1.1.1
   2-oxobutanoate + H+ → carbon dioxide + propanal  (cytoplasm)
   Genes: PDC6 or PDC1 or PDC5
   Note: added for FA ester pathways (PR #190)

2. aldehyde dehydrogenase (1-propanol, NAD) (r_4652), EC 1.1.1.-, 1.1.1.1, 1.1.1.284
   H+ + NADH + propanal → NAD + propanol  (cytoplasm)
   Genes: ADH5 or SFA1 or ADH1
   Note: added for FA ester pathways (PR #190)

3. aldehyde dehydrogenase (1-propanol, NADP) (r_4654), EC 1.1.1.-, 1.1.1.2
   H+ + NADPH + propanal → NADP(+) + propanol  (cytoplasm)
   Genes: ADH7 or YPR1 or ADH6
   Note: added for FA ester pathways (PR #190)

4. aldehyde dehydrogenase (1-propanol, NAD) (r_4653), EC 1.1.1.1
   H+ + NADH + propanal → NAD + propanol  (mitochondrion)
   Genes: ADH4 or ADH3
   Note: added for FA ester pathways (PR #190)

5. 2-oxo acid decarboxylase (r_4660), EC 4.1.1.1
   4-methylthio-2-oxobutanoate + H+ ⇌ carbon dioxide + methional  (cytoplasm)
   Genes: ARO9
   Note: added for FA ester pathways (PR #190)

6. aldehyde dehydrogenase (methionol, NAD) (r_4661), EC 1.1.1.-, 1.1.1.1, 1.1.1.284
   H+ + NADH + methional → NAD + methionol  (cytoplasm)
   Genes: ADH5 or SFA1 or ADH1
   Note: added for FA ester pathways (PR #190)

7. aldehyde dehydrogenase (methionol, NADP) (r_4663), EC 1.1.1.-, 1.1.1.2
   H+ + NADPH + methional → NADP(+) + methionol  (cytoplasm)
   Genes: ADH7 or YPR1 or ADH6
   Note: added for FA ester pathways (PR #190)

8. aldehyde dehydrogenase (methionol, NAD) (r_4662), EC 1.1.1.1
   H+ + NADH + methional → NAD + methionol  (mitochondrion)
   Genes: ADH4 or ADH3
   Note: added for FA ester pathways (PR #190)

9. pyruvate decarboxylase (hydroxy-phenyl) (r_4669), EC 4.1.1.1
   3-(4-hydroxyphenyl)pyruvate + H+ → carbon dioxide + (4-hydroxyphenyl)acetaldehyde  (cytoplasm)
   Genes: PDC6 or PDC1 or PDC5
   Note: added for FA ester pathways (PR #190)

10. aldehyde dehydrogenase (tyrosol, NAD) (r_4670), EC 1.1.1.-, 1.1.1.1, 1.1.1.284
   H+ + NADH + (4-hydroxyphenyl)acetaldehyde → NAD + tyrosol  (cytoplasm)
   Genes: ADH5 or SFA1 or ADH1
   Note: added for FA ester pathways (PR #190)

11. aldehyde dehydrogenase (tyrosol, NADP) (r_4672), EC 1.1.1.-, 1.1.1.2
   H+ + NADPH + (4-hydroxyphenyl)acetaldehyde → NADP(+) + tyrosol  (cytoplasm)
   Genes: ADH7 or YPR1 or ADH6
   Note: added for FA ester pathways (PR #190)

12. aldehyde dehydrogenase (tyrosol, NAD) (r_4671), EC 1.1.1.1
   H+ + NADH + (4-hydroxyphenyl)acetaldehyde → NAD + tyrosol  (mitochondrion)
   Genes: ADH4 or ADH3
   Note: added for FA ester pathways (PR #190)

13. short-chain-fatty-acid-CoA ligase (propionate) (r_4679), EC 6.2.1.3
   ATP + coenzyme A + propionate ⇌ AMP + diphosphate + propionyl-CoA  (peroxisome)
   Genes: FAA1 or FAA2 or FAA3 or FAA4
   Note: added for FA ester pathways (PR #190)

14. isobutyraldehyde dehydrogenase, c (r_4718), EC 1.2.1.3
   H2O + isobutyraldehyde + NAD ⇌ 2 H+ + NADH + isobutyrate  (cytoplasm)
   Genes: ALD4 or ALD6
   Note: Volatile esters and polyphosphate curation (PR #337)

15. 2-methylbutanal dehydrogenase, c (r_4719), EC 1.2.1.3
   2-methylbutanal + H2O + NAD ⇌ 2 H+ + NADH + 2-methylbutyrate  (cytoplasm)
   Genes: ALD4 or ALD6
   Note: Volatile esters and polyphosphate curation (PR #337)